Fatty acid oxidation in an organism or community that the file does not name (part 1 of 4)
Subsystem of Model Exported from COBRA Toolbox (davissineath/oncovirus-hpv), a genome-scale metabolic model of an organism or community that the file does not name. It holds 558 reactions and 76 genes.
The model file names no subsystems; reactions are grouped by the subsystem or pathway that their identifiers have in BiGG, VMH, KEGG or MetaCyc, so a group may be only a fragment of its pathway.

1. fatty-acyl-ACP hydrolase (FA120ACPH)
   Dodecanoyl-[acyl-carrier protein] + water <-> acyl-carrier protein + dodecanoate + proton  (cytoplasm)
   Genes: HGNC:25625

2. fatty-acyl-ACP hydrolase (FA160ACPH)
   water + palmitoyl-[acyl-carrier protein] <-> acyl-carrier protein + proton + palmitate  (cytoplasm)
   Genes: HGNC:25625 or HGNC:3594

3. fatty-acyl-ACP hydrolase (FA161ACPH)
   water + trans-Hexadec-2-enoyl-[acp] <-> acyl-carrier protein + proton + palmitoleate  (cytoplasm)
   Genes: HGNC:25625

4. (5-Glutamyl)-peptide:amino-acid 5-glutamyltransferase Arachidonic acid metabolism EC:2.3.2.2 (r0641), EC 3.4.19.14
   water + leukotriene C4(2-) <-> L-glutamate(1-) + leukotriene D4  (cytoplasm)
   Genes: HGNC:4250 or HGNC:4251 or HGNC:4260 or HGNC:26891 or HGNC:4259 or HGNC:16437 or HGNC:18596 or HGNC:33426

5. (S)-3-Hydroxyhexadecanoyl-CoA:NAD+ oxidoreductase Fatty acid elongation in mitochondria / Fatty acid metabolism EC:1.1.1.35 EC:1.1.1.211 (r0715)
   (S)-3-hydroxypalmitoyl-CoA(4-) + NAD(1-) -> 3-oxopalmitoyl-CoA(4-) + proton + NADH(2-)  (peroxisome)
   Genes: HGNC:3247 or HGNC:5213

6. RE0512 (RE0512X)
   (3S)-3-hydroxylinoleoyl-CoA + NAD(1-) <-> 3-oxolinoleoyl-CoA + proton + NADH(2-)  (peroxisome)
   Genes: HGNC:3247 or HGNC:5213

7. RE1531 (RE1531X)
   3-oxolinoleoyl-CoA + coenzyme A(4-) <-> cis,cis-palmito-7,10-dienoyl-CoA + acetyl-CoA(4-)  (peroxisome)
   Genes: HGNC:82

8. RE1517 (RE1517X)
   cis,cis-palmito-7,10-dienoyl-CoA + FAD <-> trans,cis,cis-2,7,10-hexadecatrienoyl-CoA + FADH2(2-)  (peroxisome)

9. RE1522 (RE1522X)
   trans,cis,cis-2,7,10-hexadecatrienoyl-CoA + water <-> (3S)-3-hydroxy-cis,cis-palmito-7,10-dienoyl-CoA  (peroxisome)
   Genes: HGNC:3247

10. RE1525 (RE1525X)
   (3S)-3-hydroxy-cis,cis-palmito-7,10-dienoyl-CoA + NAD(1-) <-> 3-oxo-cis,cis-7,10-hexadecadienoyl-CoA + proton + NADH(2-)  (peroxisome)
   Genes: HGNC:3247 or HGNC:5213

11. RE1532 (RE1532X)
   3-oxo-cis,cis-7,10-hexadecadienoyl-CoA + coenzyme A(4-) <-> cis,cis-myristo-5,8-dienoyl-CoA + acetyl-CoA(4-)  (peroxisome)
   Genes: HGNC:82

12. RE1518 (RE1518X)
   cis,cis-myristo-5,8-dienoyl-CoA + FAD <-> trans-2-cis,cis-5,8-tetradecatrienoyl-CoA + FADH2(2-)  (peroxisome)

13. RE1521 (RE1521X)
   trans-2-cis,cis-5,8-tetradecatrienoyl-CoA + water <-> 3(S)-hydroxy-5Z,8Z-tetradecadienoyl-CoA  (peroxisome)
   Genes: HGNC:3247

14. RE1526 (RE1526X)
   3(S)-hydroxy-5Z,8Z-tetradecadienoyl-CoA + NAD(1-) <-> 3-oxo-cis,cis-5,8-tetradecadienoyl-CoA + proton + NADH(2-)  (peroxisome)
   Genes: HGNC:3247 or HGNC:5213

15. RE1533 (RE1533X)
   3-oxo-cis,cis-5,8-tetradecadienoyl-CoA + coenzyme A(4-) + 4 proton <-> (3Z,6Z)-dodecadienoyl-CoA + acetyl-CoA(4-)  (peroxisome)
   Genes: HGNC:82

16. RE1573 (RE1573X)
   (3Z,6Z)-dodecadienoyl-CoA <-> (2-trans,6-cis)-dodeca-2,6-dienoyl-CoA  (peroxisome)
   Genes: HGNC:14601 or HGNC:5213

17. RE1520 (RE1520X)
   (2-trans,6-cis)-dodeca-2,6-dienoyl-CoA + water <-> (3S)-3-hydroxydodec-cis-6-enoyl-CoA + 4 proton  (peroxisome)
   Genes: HGNC:3247

18. RE1527 (RE1527X)
   (3S)-3-hydroxydodec-cis-6-enoyl-CoA + NAD(1-) <-> 3-oxolaur-6-cis-enoyl-CoA + proton + NADH(2-)  (peroxisome)
   Genes: HGNC:3247 or HGNC:5213

19. RE1534 (RE1534X)
   3-oxolaur-6-cis-enoyl-CoA + coenzyme A(4-) + 4 proton <-> acetyl-CoA(4-) + cis-dec-4-enoyl-CoA  (peroxisome)
   Genes: HGNC:82

20. RE2988 (RE2988X)
   3-oxo-dihomo-gama-linolenoyl-CoA + coenzyme A(4-) <-> acetyl-CoA(4-) + gamma-linolenoyl-CoA(4-)  (peroxisome)
   Genes: HGNC:82

21. RE2989 (RE2989X)
   3-oxo-6Z,9Z,12Z-octadecatrienoyl-CoA + coenzyme A(4-) <-> 4Z,7Z,10Z-hexadecatrienoyl-CoA + acetyl-CoA(4-)  (peroxisome)
   Genes: HGNC:82

22. RE2994 (RE2994X)
   4Z,7Z,10Z-hexadecatrienoyl-CoA + dioxygen -> 2E,4Z,7Z,10Z-hexadecatetraenoyl-CoA + hydrogen peroxide  (peroxisome)
   Genes: HGNC:119 or HGNC:120 or HGNC:121

23. RE2993 (RE2993X)
   2E,4Z,7Z,10Z-hexadecatetraenoyl-CoA + proton + NADPH(4-) <-> 3Z,7Z,10Z-hexadecatrienoyl-CoA + NADP(3-)  (peroxisome)
   Genes: HGNC:2754

24. RE2992 (RE2992X)
   3Z,7Z,10Z-hexadecatrienoyl-CoA <-> trans,cis,cis-2,7,10-hexadecatrienoyl-CoA  (peroxisome)
   Genes: HGNC:14601 or HGNC:3247

25. RE2996 (RE2996X)
   2-trans-cis,cis,cis,cis-4,8,11,14-eicosapentaenoyl-CoA + proton + NADPH(4-) <-> trans-3-cis-8,11,14-eicosatetraenoyl-CoA + NADP(3-)  (peroxisome)
   Genes: HGNC:2754

26. RE3002 (RE3002X)
   trans-2-cis,cis,cis-8,11,14-eicosatetraenoyl-CoA <-> trans-3-cis-8,11,14-eicosatetraenoyl-CoA  (peroxisome)
   Genes: HGNC:14601 or HGNC:3247

27. fatty acid alpha oxidation(2-Hydroxyphytanoyl-CoA)(nadp)x (FAOXC15NADPx)
   water + NADP(3-) + 2-hydroxyphytanoyl-CoA(4-) -> formyl-CoA(4-) + 2 proton + NADPH(4-) + pristanic acid  (peroxisome)
   Genes: HGNC:17856 and HGNC:403

28. fatty acid beta oxidation(C10:2-->C10:1)x (FAOXC102C101x)
   (2-trans,4-cis)-deca-2,4-dienoyl-CoA + NADPH(4-) -> trans-dec-3-enoyl-CoA(4-) + 3 proton + NADP(3-)  (peroxisome)
   Genes: HGNC:2754

29. isomerization(C10:1)x (FAOXC101x)
   trans-dec-3-enoyl-CoA(4-) -> trans-dec-2-enoyl-CoA(4-)  (peroxisome)
   Genes: HGNC:14601 or HGNC:3247

30. fatty acid beta oxidation(C10:1-->C8:0)x (FAOXC101C8x)
   coenzyme A(4-) + trans-dec-2-enoyl-CoA(4-) + water + NAD(1-) -> acetyl-CoA(4-) + proton + NADH(2-) + octanoyl-CoA(4-)  (peroxisome)
   Genes: HGNC:3247 and HGNC:5213 and HGNC:82

31. RE3158 (RE3158X)
   3-oxo-all-cis-6,9,12,15,18-tetracosapentaenoyl-CoA + coenzyme A(4-) <-> Adrenoyl-CoA + acetyl-CoA(4-)  (peroxisome)
   Genes: HGNC:82

32. RE2987 (RE2987X)
   3(S)-hydroxy-dihomo-gama-linolenoyl-CoA + NAD(1-) <-> 3-oxo-dihomo-gama-linolenoyl-CoA + proton + NADH(2-)  (peroxisome)
   Genes: HGNC:3247 or HGNC:5213

33. RE2991 (RE2991X)
   3(S)-hydroxy-6Z,9Z,12Z-octadecatrienoyl-CoA + NAD(1-) <-> 3-oxo-6Z,9Z,12Z-octadecatrienoyl-CoA + proton + NADH(2-)  (peroxisome)
   Genes: HGNC:3247 or HGNC:5213

34. RE3076 (RE3076X)
   water + NAD(1-) + Pristanal c <-> 2 proton + NADH(2-) + pristanic acid  (peroxisome)

35. RE3082 (RE3082X)
   3(R)-hydroxy-pristanoyl-CoA + NAD(1-) <-> 3-oxopristanoyl-CoA(4-) + proton + NADH(2-)  (peroxisome)
   Genes: HGNC:3247 or HGNC:5213

36. RE3156 (RE3156X)
   3(S)-hydroxy-tetracosa-6,9,12,15,18-all-cis-pentaenoyl-CoA + NAD(1-) <-> 3-oxo-all-cis-6,9,12,15,18-tetracosapentaenoyl-CoA + proton + NADH(2-)  (peroxisome)
   Genes: HGNC:3247 or HGNC:5213

37. fatty acid activation(C15)x (FAOXC15ATPx)
   ATP(4-) + coenzyme A(4-) + pristanic acid -> AMP(2-) + diphosphate(3-) + pristanoyl-CoA  (peroxisome)
   Genes: HGNC:10996

38. RE3074 (RE3074X)
   (2R,6S,10S)-pristanate + ATP(4-) + coenzyme A(4-) <-> (2S)-pristanoyl-CoA + AMP(2-) + diphosphate(3-)  (peroxisome)
   Genes: HGNC:10996 or HGNC:16496 or HGNC:16526 or HGNC:3569 or HGNC:3570 or HGNC:3571

39. RE2759 (RE2759X)
   (2S)-pristanoyl-CoA <-> (2R)-pristanoyl-CoA  (peroxisome)
   Genes: HGNC:451

40. RE3079 (RE3079X)
   (2R,6S,10S)-pristanate + ATP(4-) + coenzyme A(4-) <-> (2R)-pristanoyl-CoA + AMP(2-) + diphosphate(3-)  (peroxisome)
   Genes: HGNC:10996

41. RE3086 (RE3086X)
   (2S)-pristanoyl-CoA + 4 proton + dioxygen -> (E)-2,3-didehydropristanoyl-CoA + hydrogen peroxide  (peroxisome)
   Genes: HGNC:119 or HGNC:120 or HGNC:121

42. RE3081 (RE3081X)
   (E)-2,3-didehydropristanoyl-CoA + water <-> 3(R)-hydroxy-pristanoyl-CoA + 4 proton  (peroxisome)
   Genes: HGNC:3247

43. fatty acid beta oxidation(C15br-->C13br)x (FAOXC15BRC13BRx)
   coenzyme A(4-) + water + NAD(1-) + dioxygen + pristanoyl-CoA -> hydrogen peroxide + proton + NADH(2-) + propionyl-CoA(4-) + 4,8,12-trimethyltridecanoyl-CoA(4-)  (peroxisome)
   Genes: HGNC:121 and HGNC:3247 and HGNC:5213 and HGNC:82

44. fatty acid beta oxidation(C13br-->C11br)x (FAOXC13BRC11BRx)
   coenzyme A(4-) + water + NAD(1-) + dioxygen + 4,8,12-trimethyltridecanoyl-CoA(4-) -> acetyl-CoA(4-) + hydrogen peroxide + proton + NADH(2-) + 2,6,10-trimethyl undecanoylcoa  (peroxisome)
   Genes: HGNC:121 and HGNC:3247 and HGNC:5213 and HGNC:82

45. fatty acid beta oxidation(C11br-->C9br)x (FAOXC11BRC9BRx)
   coenzyme A(4-) + water + NAD(1-) + dioxygen + 2,6,10-trimethyl undecanoylcoa -> 4,8 dimethylnonanoyl-CoA + hydrogen peroxide + proton + NADH(2-) + propionyl-CoA(4-)  (peroxisome)
   Genes: HGNC:121 and HGNC:3247 and HGNC:5213 and HGNC:82

46. Peroxisomal lumped long chain fatty acid oxidation (FAOXCPRIST1x)
   coenzyme A(4-) + water + NAD(1-) + dioxygen + pristanoyl-CoA -> hydrogen peroxide + proton + NADH(2-) + propionyl-CoA(4-) + C13 (trimethyl) fatty acyl-coa  (peroxisome)
   Genes: (HGNC:10606 and HGNC:121 and HGNC:2754 and (HGNC:3247 or HGNC:5213)) or (HGNC:121 and HGNC:2754 and (HGNC:3247 or HGNC:5213) and HGNC:82)

47. Peroxisomal lumped long chain fatty acid oxidation (FAOXCPRIST2x)
   coenzyme A(4-) + water + NAD(1-) + dioxygen + C13 (trimethyl) fatty acyl-coa -> acetyl-CoA(4-) + hydrogen peroxide + proton + NADH(2-) + C11 (trimethyl) fatty acyl-coa  (peroxisome)
   Genes: (HGNC:10606 and HGNC:121 and HGNC:2754 and (HGNC:3247 or HGNC:5213)) or (HGNC:121 and HGNC:2754 and (HGNC:3247 or HGNC:5213) and HGNC:82)

48. Peroxisomal lumped long chain fatty acid oxidation (FAOXCPRIST3x)
   coenzyme A(4-) + water + NAD(1-) + dioxygen + C11 (trimethyl) fatty acyl-coa -> 4,8 dimethylnonanoyl-CoA + hydrogen peroxide + proton + NADH(2-) + propionyl-CoA(4-)  (peroxisome)
   Genes: (HGNC:10606 and HGNC:121 and HGNC:2754 and (HGNC:3247 or HGNC:5213)) or (HGNC:121 and HGNC:2754 and (HGNC:3247 or HGNC:5213) and HGNC:82)

49. Octanoyl-CoA:L-carnitine O-octanoyltransferase EC:2.3.1.137 (r0637)
   (R)-carnitine + octanoyl-CoA(4-) -> O-octanoyl-L-carnitine + coenzyme A(4-)  (peroxisome)
   Genes: HGNC:2366

50. Palmitoyl-CoA hydrolase Fatty acid elongation in mitochondria EC:3.1.2.22 EC:3.1.2.2 (r0308)
   arachidonate + coenzyme A(4-) + proton -> arachidonoyl-CoA(4-) + water  (peroxisome)
   Genes: HGNC:18431 or HGNC:19748 or HGNC:24157 or HGNC:33128 or HGNC:9325 or HGNC:9326

51. Palmitoyl-CoA:L-carnitine O-palmitoyltransferase Fatty acid metabolism EC:2.3.1.21 (r0443)
   arachidonoyl-CoA(4-) + (R)-carnitine -> C20:4 carnitine + coenzyme A(4-)  (peroxisome)

52. Palmitoyl-CoA:L-carnitine O-palmitoyltransferase Fatty acid metabolism EC:2.3.1.21 (r0433)
   O-malonylcarnitine + coenzyme A(4-) -> (R)-carnitine + proton + malonyl-CoA(5-)  (peroxisome)
   Genes: HGNC:2342 or HGNC:2366

53. Palmitoyl-CoA:L-carnitine O-palmitoyltransferase Fatty acid metabolism EC:2.3.1.21 (r0437)
   (R)-carnitine + palmitoyl-CoA(4-) <-> coenzyme A(4-) + O-palmitoyl-L-carnitine  (peroxisome)

54. production of adipoyl carnitine (ADPCOACROT)
   adipoyl-CoA + (R)-carnitine <-> adipoyl carnitine + coenzyme A(4-)  (peroxisome)
   Genes: HGNC:2366

55. transport of adipoyl carnitine into cytosol (C6DCCACT)
   adipoyl carnitine [peroxisome] <-> adipoyl carnitine [cytoplasm]
   Genes: HGNC:1421

56. production of adipoylcarnitine (C6DCc)
   adipoyl-CoA + (R)-carnitine <-> adipoyl carnitine + coenzyme A(4-)  (cytoplasm)
   Genes: HGNC:18540 or HGNC:2328 or HGNC:2329

57. transport of adipoyl carnitine into the extra cellular fluid (C6DCe)
   adipoyl carnitine [cytoplasm] -> adipoyl carnitine [extracellular space]

58. fatty-acid--CoA ligase (FACOAL226)
   ATP(4-) + coenzyme A(4-) + (4Z,7Z,10Z,13Z,16Z,19Z)-docosahexaenoate <-> AMP(2-) + docosahexaenoyl-CoA(4-) + diphosphate(3-)  (cytoplasm)
   Genes: HGNC:3569

59. RE3075 (RE3075C)
   (3S,7R,11R)-phytanate + ATP(4-) + coenzyme A(4-) <-> 3(S)-phytanoyl-CoA + AMP(2-) + diphosphate(3-)  (cytoplasm)

60. RE3079 (RE3079C)
   (2R,6S,10S)-pristanate + ATP(4-) + coenzyme A(4-) <-> (2R)-pristanoyl-CoA + AMP(2-) + diphosphate(3-)  (cytoplasm)

61. Palmitoyl-CoA:L-carnitine O-palmitoyltransferase Fatty acid metabolism EC:2.3.1.21 (r0431)
   (R)-carnitine + proton + malonyl-CoA(5-) <-> O-malonylcarnitine + coenzyme A(4-)  (cytoplasm)
   Genes: HGNC:2328 and HGNC:2330

62. EC:6.2.1.3 (r1254)
   ATP(4-) + coenzyme A(4-) + 4 FADH2(2-) + all-cis-octadeca-6,9,12,15-tetraenoic acid -> AMP(2-) + 4 FAD + diphosphate(3-) + stearoyl-CoA(4-)  (cytoplasm)
   Genes: HGNC:10996 or HGNC:16496 or HGNC:16526 or HGNC:24174 or HGNC:3569 or HGNC:3570 or HGNC:3571

63. activation of adipic acid for formation of adipoyl carnitine (ADPACDAc)
   adipic acid + ATP(4-) + coenzyme A(4-) -> adipoyl-CoA + AMP(2-) + diphosphate(3-)  (cytoplasm)

64. carnitine acyltransferase I (C100CPT1)
   (R)-carnitine + decanoyl-CoA(4-) <-> O-decanoylcarnitine + coenzyme A(4-)  (cytoplasm)
   Genes: HGNC:18540 or HGNC:2328 or HGNC:2329

65. transport of decanoyl carnitine into extra cellular space (C10CRNe)
   O-decanoylcarnitine [cytoplasm] -> O-decanoylcarnitine [extracellular space]

66. production of decenoylcarnitine (C101CPT1)
   decenoylcoa + (R)-carnitine <-> decenoyl carnitine + coenzyme A(4-)  (cytoplasm)
   Genes: HGNC:18540 or HGNC:2328 or HGNC:2329

67. transport of decenoyl carnitine into extra cellular space (C101CRNe)
   decenoyl carnitine [cytoplasm] -> decenoyl carnitine [extracellular space]

68. production of decadienoylcarnitine (C102CPT1)
   (R)-carnitine + (2-trans,4-cis)-deca-2,4-dienoyl-CoA <-> coenzyme A(4-) + decadienoyl carnitine + 4 proton  (cytoplasm)
   Genes: HGNC:18540 or HGNC:2328 or HGNC:2329

69. production of sebacoylcarnitine (C10DCc)
   (R)-carnitine + sebacoylcoa <-> sebacoyl carnitine + coenzyme A(4-)  (cytoplasm)
   Genes: HGNC:18540 or HGNC:2328 or HGNC:2329

70. transport of sebacoyl carnitine into cytosol (C10DCCACT)
   sebacoyl carnitine [peroxisome] <-> sebacoyl carnitine [cytoplasm]
   Genes: HGNC:1421

71. transport of sebacoyl carnitine into extra cellular space (C10DCe)
   sebacoyl carnitine [cytoplasm] -> sebacoyl carnitine [extracellular space]

72. production of 3-OHdecanoylcarnitinec (C10OHc)
   (S)-3-hydroxydecanoyl-CoA(4-) + (R)-carnitine <-> 3-hydroxydecanoylcarnitine + coenzyme A(4-)  (cytoplasm)
   Genes: HGNC:18540 or HGNC:2328 or HGNC:2329

73. transport of 3-hydroxydecanoyl carnitine into extra cellular space (DECCRNe)
   3-hydroxydecanoylcarnitine [cytoplasm] -> 3-hydroxydecanoylcarnitine [extracellular space]

74. production of dodecanoylcarnitine (C120CPT1)
   (R)-carnitine + lauroyl-CoA(4-) <-> coenzyme A(4-) + O-lauroyl-L-carnitine  (cytoplasm)
   Genes: HGNC:18540 or HGNC:2328 or HGNC:2329

75. production of dodecenoylcarnitine (C121CPT1)
   (R)-carnitine + trans-dodec-2-enoyl-CoA(4-) <-> coenzyme A(4-) + dodecenoyl carnitine  (cytoplasm)
   Genes: HGNC:18540 or HGNC:2328 or HGNC:2329

76. activation of Dodecanedioic acid (C12DCACT)
   ATP(4-) + coenzyme A(4-) + dodecanedioic acid -> AMP(2-) + dodecanedioylcoa + 2 proton + diphosphate(3-)  (cytoplasm)

77. formation of dodecanedioyl carnitine (FAOXC12DCc)
   dodecanedioylcoa + (R)-carnitine <-> dodecanedioyl carnitine + coenzyme A(4-)  (cytoplasm)
   Genes: HGNC:18540 or HGNC:2328 or HGNC:2329

78. excretion of C12DC (C12DCe)
   dodecanedioyl carnitine [cytoplasm] -> dodecanedioyl carnitine [extracellular space]

79. transport of dodecanedioyl carnitine into cytosol (FAOXC12DCTc)
   dodecanedioyl carnitine [peroxisome] <-> dodecanedioyl carnitine [cytoplasm]
   Genes: HGNC:1421

80. production of 3-OHdodecanoylcarnitinec (C12OHc)
   (S)-3-hydroxylauroyl-CoA(4-) + (R)-carnitine <-> 3-hydroxydodecanoylcarnitine + coenzyme A(4-)  (cytoplasm)
   Genes: HGNC:18540 or HGNC:2328 or HGNC:2329

81. transport of 3-hydroxydodecanoyl carnitine into extra cellular space (DDCRNe)
   3-hydroxydodecanoylcarnitine [cytoplasm] -> 3-hydroxydodecanoylcarnitine [extracellular space]

82. production of tetradecenoylcarnitine (C141CPT1)
   (R)-carnitine + trans-tetradec-2-enoyl-CoA(4-) <-> coenzyme A(4-) + tetradecenoyl carnitine  (cytoplasm)
   Genes: HGNC:18540 or HGNC:2328 or HGNC:2329

83. production of 3-hydroxytetradecenoyl carnitine (C141OHc)
   3-hydroxy tetradecenoyl-7-coa + (R)-carnitine <-> 3-hydroxy tetradecenoyl-7-carnitine + coenzyme A(4-)  (cytoplasm)
   Genes: HGNC:18540 or HGNC:2328 or HGNC:2329

84. excretion of C14:1-OH (C141OHe)
   3-hydroxy tetradecenoyl-7-carnitine [cytoplasm] -> 3-hydroxy tetradecenoyl-7-carnitine [extracellular space]

85. production of tetradecadienoylcarnitine (C142CPT1)
   (R)-carnitine + tetradecadienoylcoa <-> coenzyme A(4-) + tetradecadienoyl carnitine  (cytoplasm)
   Genes: HGNC:18540 or HGNC:2328 or HGNC:2329

86. production of 3-hydroxytetradeca dienoyl carnitine (C142OHc)
   3-hydroxy trans5,8tetradecadienoyl coa + (R)-carnitine <-> 3-hydroxy trans5,8tetradecadienoyl carnitine + coenzyme A(4-)  (cytoplasm)
   Genes: HGNC:18540 or HGNC:2328 or HGNC:2329

87. excretion of C14:2-OH (C142OHe)
   3-hydroxy trans5,8tetradecadienoyl carnitine [cytoplasm] -> 3-hydroxy trans5,8tetradecadienoyl carnitine [extracellular space]

88. production of 3-hydroxytetradecanoylcarnitine (C14OHc)
   (S)-3-hydroxytetradecanoyl-CoA(4-) + (R)-carnitine <-> 3-hydroxy-tetradecanoyl carnitine + coenzyme A(4-)  (cytoplasm)
   Genes: HGNC:18540 or HGNC:2328 or HGNC:2329

89. transport of 3-hydroxy-tetradecanoyl carnitine into extra cellular space (HTDCRNe)
   3-hydroxy-tetradecanoyl carnitine [cytoplasm] -> 3-hydroxy-tetradecanoyl carnitine [extracellular space]

90. production of 3-hydroxyhexadecenoylcarnitine (C161OHc)
   3-hydroxyhexadecenoylcoa + (R)-carnitine <-> 3-hydroxyhexadecenoylcarnitine + coenzyme A(4-)  (cytoplasm)
   Genes: HGNC:18540 or HGNC:2328 or HGNC:2329

91. transport of 3-hydroxyhexadecenoyl carnitine into extra cellular space (HEDCECRNe)
   3-hydroxyhexadecenoylcarnitine [cytoplasm] -> 3-hydroxyhexadecenoylcarnitine [extracellular space]

92. production of 3-hydroxy hexadecadienoyl carnitine (C162OHc)
   3-hydroxy trans7,10-hexadecadienoylcoa + (R)-carnitine <-> 3-hydroxy trans7,10-hexadecadienoyl carnitine + coenzyme A(4-)  (cytoplasm)
   Genes: HGNC:18540 or HGNC:2328 or HGNC:2329

93. excretion of C16:2OH (C162OHe)
   3-hydroxy trans7,10-hexadecadienoyl carnitine [cytoplasm] -> 3-hydroxy trans7,10-hexadecadienoyl carnitine [extracellular space]

94. production of hexadecanedioylcarnitine (C16DCc)
   (R)-carnitine + hexadecanedioylcoa <-> Hexadecanedioic acid mono-L-carnitine ester + coenzyme A(4-)  (cytoplasm)
   Genes: HGNC:18540 or HGNC:2328 or HGNC:2329

95. transport of Hexadecanedioic acid mono-L-carnitine ester into extra cellular space (C16DCe)
   Hexadecanedioic acid mono-L-carnitine ester [cytoplasm] -> Hexadecanedioic acid mono-L-carnitine ester [extracellular space]

96. production of 3-hydroxyhexadecanoylcarnitinec (C16OHc)
   (S)-3-hydroxypalmitoyl-CoA(4-) + (R)-carnitine <-> 3-hydroxyhexadecanoylcarnitine + coenzyme A(4-)  (cytoplasm)
   Genes: HGNC:18540 or HGNC:2328 or HGNC:2329

97. transport of 3-hydroxyhexadecanoyl carnitine into extra cellular space (HEXDCRNe)
   3-hydroxyhexadecanoylcarnitine [cytoplasm] -> 3-hydroxyhexadecanoylcarnitine [extracellular space]

98. production of 3-hydroxyoctadecenoylcarnitinec (C181OHc)
   3-hydroxyoctadecenoylcoa + (R)-carnitine <-> 3-hydroxy-octadecenoyl carnitine + coenzyme A(4-)  (cytoplasm)
   Genes: HGNC:18540 or HGNC:2328 or HGNC:2329

99. transport of 3-hydroxy-octadecenoyl carnitine into extra cellular space (OCTDECE1CRNe)
   3-hydroxy-octadecenoyl carnitine [cytoplasm] -> 3-hydroxy-octadecenoyl carnitine [extracellular space]

100. production of 3-hydroxyoctadecadienoylcarnitine (C182OHc)
   3-hydroxyoctadecadienoylcoa + (R)-carnitine <-> 3-hydroxyoctadecadienoylcarnitine + coenzyme A(4-)  (cytoplasm)
   Genes: HGNC:18540 or HGNC:2328 or HGNC:2329

101. transport of 3-hydroxyoctadecadienoyl carnitine into extra cellular space (HOCTDEC2CRNe)
   3-hydroxyoctadecadienoylcarnitine [cytoplasm] -> 3-hydroxyoctadecadienoylcarnitine [extracellular space]

102. production of 3-hydroxyoctadecanoylcarnitine (C18OHc)
   (S)-3-Hydroxyoctadecanoyl-CoA + (R)-carnitine <-> 3-hydroxyoctadecanoyl carnitine + coenzyme A(4-)  (cytoplasm)
   Genes: HGNC:18540 or HGNC:2328 or HGNC:2329

103. transport of 3-hydroxyoctadecanoyl carnitine into extra cellular space (HOCTDECCRNe)
   3-hydroxyoctadecanoyl carnitine [cytoplasm] -> 3-hydroxyoctadecanoyl carnitine [extracellular space]

104. production of butyrylcarnitine (C40CPT1)
   butyryl-CoA(4-) + (R)-carnitine <-> O-butanoylcarnitine + coenzyme A(4-)  (cytoplasm)
   Genes: HGNC:18540 or HGNC:2328 or HGNC:2329

105. transport of butyryl carnitine into the extra cellular space (C4CRNe)
   O-butanoylcarnitine [cytoplasm] -> O-butanoylcarnitine [extracellular space]

106. production of 3-hydroxybytyryl carnitinec (C4OHc)
   (R)-3-hydroxybutanoyl-CoA(4-) + (R)-carnitine <-> 3-hydroxy butyryl carnitine + coenzyme A(4-)  (cytoplasm)
   Genes: HGNC:18540 or HGNC:2328 or HGNC:2329

107. transport of 3-hydroxy butyryl carnitine into extra cellular space (BCRNe)
   3-hydroxy butyryl carnitine [cytoplasm] -> 3-hydroxy butyryl carnitine [extracellular space]

108. production of isovalerylcarnitine (C50CPT1)
   (R)-carnitine + isovaleryl-CoA(4-) <-> coenzyme A(4-) + isovaleryl carnitine  (cytoplasm)
   Genes: HGNC:18540 or HGNC:2328 or HGNC:2329

109. production of tiglylcarnitine (C51CPT1)
   2-methylcrotonoyl-CoA(4-) + (R)-carnitine <-> tiglyl carnitine + coenzyme A(4-)  (cytoplasm)
   Genes: HGNC:18540 or HGNC:2328 or HGNC:2329

110. transport of tiglyl carnitine into the extra cellular fluid (TIGCRNe)
   tiglyl carnitine [cytoplasm] -> tiglyl carnitine [extracellular space]

111. production of hexanoylcarnitine (C60CPT1)
   (R)-carnitine + hexanoyl-CoA(4-) <-> O-hexanoylcarnitine + coenzyme A(4-)  (cytoplasm)
   Genes: HGNC:18540 or HGNC:2328 or HGNC:2329

112. transport of hexanoyl carnitine into the extra cellular fluid (C6CRNe)
   O-hexanoylcarnitine [cytoplasm] -> O-hexanoylcarnitine [extracellular space]

113. production of octanoylcarnitine (C80CPT1)
   (R)-carnitine + octanoyl-CoA(4-) <-> O-octanoyl-L-carnitine + coenzyme A(4-)  (cytoplasm)
   Genes: HGNC:18540 or HGNC:2328 or HGNC:2329

114. transport of octanoyl carnitine into the extra cellular space (C8CRNe)
   O-octanoyl-L-carnitine [cytoplasm] -> O-octanoyl-L-carnitine [extracellular space]

115. production of ocetenoylcarnitine (C81CPT1)
   trans-oct-2-enoyl-CoA + (R)-carnitine <-> octenoyl carnitine + coenzyme A(4-) + 4 proton  (cytoplasm)
   Genes: HGNC:18540 or HGNC:2328 or HGNC:2329

116. transport of octenoyl carnitine into the extra cellular space (C81CRNe)
   octenoyl carnitine [cytoplasm] -> octenoyl carnitine [extracellular space]

117. production of suberylcarnitine (C8DCc)
   (R)-carnitine + suberylcoa <-> suberyl carnitine + coenzyme A(4-)  (cytoplasm)
   Genes: HGNC:18540 or HGNC:2328 or HGNC:2329

118. transport of suberyl carnitine into the extra cellular space (C8DCe)
   suberyl carnitine [cytoplasm] -> suberyl carnitine [extracellular space]

119. transport of suberyl carnitine into cytosol (SUBERCACT)
   suberyl carnitine [peroxisome] <-> suberyl carnitine [cytoplasm]
   Genes: HGNC:1421

120. activation of docosanoic acid for transport (DOCOSACT)
   ATP(4-) + coenzyme A(4-) + behenate -> AMP(2-) + behenoyl-CoA(4-) + diphosphate(3-)  (cytoplasm)
   Genes: HGNC:24174 or HGNC:29567

121. malonylcoa-->malonylcarnitine (FAOXC3DC)
   (R)-carnitine + malonyl-CoA(5-) <-> malonyl carnitine + coenzyme A(4-)  (cytoplasm)
   Genes: HGNC:18540 or HGNC:2328 or HGNC:2329

122. transport of malonyl carnitine into extra cellular space (C3DCe)
   malonyl carnitine [cytoplasm] -> malonyl carnitine [extracellular space]

123. succ-->C4DCc (FAOXC4C4DCc)
   (R)-carnitine + succinyl-CoA(5-) <-> succinyl carnitine + coenzyme A(4-)  (cytoplasm)
   Genes: HGNC:18540 or HGNC:2328 or HGNC:2329

124. transport of succinyl carnitine into cytosol (C4DCCACT)
   succinyl carnitine [peroxisome] <-> succinyl carnitine [cytoplasm]
   Genes: HGNC:1421

125. transport of succinyl carnitine into the extra cellular space (C4DCe)
   succinyl carnitine [cytoplasm] -> succinyl carnitine [extracellular space]

126. production of glutaryl carnitine (FAOXC5C5DCc)
   (R)-carnitine + glutaryl-CoA(5-) + proton <-> glutaryl carnitine + coenzyme A(4-)  (cytoplasm)
   Genes: HGNC:18540 or HGNC:2328 or HGNC:2329

127. transport of glutaryl carnitine into the extra cellular fluid (C5DCe)
   glutaryl carnitine [cytoplasm] -> glutaryl carnitine [extracellular space]

128. (3-hydroxyisovalerylcoa-->3-hydroxyisovalerylcarnitine)c (FAOXC5OHc)
   3-hydroxyisovaleryl-CoA + (R)-carnitine <-> 3-hydroxy-isovaleryl carnitine + coenzyme A(4-) + 4 proton  (cytoplasm)
   Genes: HGNC:18540 or HGNC:2328 or HGNC:2329

129. transport of 3-hydroxy-isovaleryl carnitine into extra cellular space (HIVCRNe)
   3-hydroxy-isovaleryl carnitine [cytoplasm] -> 3-hydroxy-isovaleryl carnitine [extracellular space]

130. transport of 11-octadecenoyl carnitine into the mitochondrial matrix (OCD11COACPT1)
   (R)-carnitine + (11E)-octadecenoyl-CoA(4-) <-> coenzyme A(4-) + 11Z-Octadecenylcarnitine  (cytoplasm)

131. transport of Octadecenoyl-CoA into mitochondrial matrix (OCTDECCPT1)
   (R)-carnitine + oleoyl-CoA(4-) <-> coenzyme A(4-) + octadecenoyl carnitine (hypothetical, position of double bond unknown)  (cytoplasm)
   Genes: HGNC:18540 or HGNC:2328 or HGNC:2329

132. activation of sebacic acidd (SEBACACT)
   ATP(4-) + coenzyme A(4-) + sebacic acid -> AMP(2-) + diphosphate(3-) + sebacoylcoa  (cytoplasm)

133. activation of suberic acid for formation of suberyl carnitine (SUBERICACT)
   ATP(4-) + coenzyme A(4-) + suberic acid -> AMP(2-) + diphosphate(3-) + suberylcoa  (cytoplasm)

134. activation of succinate (SUCCACT)
   ATP(4-) + coenzyme A(4-) + succinate(2-) -> AMP(2-) + diphosphate(3-) + succinyl-CoA(5-)  (cytoplasm)

135. absorption or uptake of 13-docosenoic acid into cells (DOCO13EFATP)
   ATP(4-) [cytoplasm] + coenzyme A(4-) [cytoplasm] + erucic acid [extracellular space] -> AMP(2-) [cytoplasm] + 13-docosenoylcoa [cytoplasm] + proton [cytoplasm] + diphosphate(3-) [cytoplasm]
   Genes: HGNC:10995 or HGNC:10996 or HGNC:10997 or HGNC:10998 or HGNC:11000

136. transport of Octadecenoyl-CoA into mitochondrial matrix (OCTDECCACT)
   octadecenoyl carnitine (hypothetical, position of double bond unknown) [cytoplasm] <-> octadecenoyl carnitine (hypothetical, position of double bond unknown) [mitochondrion]
   Genes: HGNC:1421

137. transport of Octadecenoyl-CoA into mitochondrial matrix (OCTDECCPT2)
   coenzyme A(4-) + octadecenoyl carnitine (hypothetical, position of double bond unknown) <-> (R)-carnitine + oleoyl-CoA(4-)  (mitochondrion)
   Genes: HGNC:2330

138. Palmitoyl-CoA:L-carnitine O-palmitoyltransferase Fatty acid metabolism EC:2.3.1.21 (r0432)
   (R)-carnitine + proton + malonyl-CoA(5-) <-> O-malonylcarnitine + coenzyme A(4-)  (mitochondrion)
   Genes: HGNC:2330 or HGNC:2342

139. fatty acid beta oxidation(C18-->C16)m (FAOXC180)
   coenzyme A(4-) + FAD + water + NAD(1-) + stearoyl-CoA(4-) -> acetyl-CoA(4-) + FADH2(2-) + proton + NADH(2-) + palmitoyl-CoA(4-)  (mitochondrion)
   Genes: HGNC:88

140. EC:2.3.1.16 (r1481)
   3-oxooleoyl-CoA + coenzyme A(4-) <-> palmitoleoyl-CoA(4-) + acetyl-CoA(4-) + 4 proton  (mitochondrion)
   Genes: HGNC:83 or (HGNC:4801 and HGNC:4803)

141. RE2912 (RE2912M)
   ATP(4-) + coenzyme A(4-) + palmitoleate <-> palmitoleoyl-CoA(4-) + AMP(2-) + diphosphate(3-)  (mitochondrion)
   Genes: HGNC:16496 or HGNC:16526 or HGNC:3569 or HGNC:3570 or HGNC:3571

142. RE1531 (RE1531M)
   3-oxolinoleoyl-CoA + coenzyme A(4-) <-> cis,cis-palmito-7,10-dienoyl-CoA + acetyl-CoA(4-)  (mitochondrion)
   Genes: HGNC:4801 or HGNC:4803 or HGNC:83

143. RE1517 (RE1517M)
   cis,cis-palmito-7,10-dienoyl-CoA + FAD <-> trans,cis,cis-2,7,10-hexadecatrienoyl-CoA + FADH2(2-)  (mitochondrion)
   Genes: HGNC:88

144. RE1522 (RE1522M)
   trans,cis,cis-2,7,10-hexadecatrienoyl-CoA + water <-> (3S)-3-hydroxy-cis,cis-palmito-7,10-dienoyl-CoA  (mitochondrion)
   Genes: HGNC:3151 or HGNC:3247 or HGNC:4801 or HGNC:4803

145. RE1525 (RE1525M)
   (3S)-3-hydroxy-cis,cis-palmito-7,10-dienoyl-CoA + NAD(1-) <-> 3-oxo-cis,cis-7,10-hexadecadienoyl-CoA + proton + NADH(2-)  (mitochondrion)
   Genes: HGNC:4799 or HGNC:4800 or (HGNC:4801 and HGNC:4803)

146. RE1532 (RE1532M)
   3-oxo-cis,cis-7,10-hexadecadienoyl-CoA + coenzyme A(4-) <-> cis,cis-myristo-5,8-dienoyl-CoA + acetyl-CoA(4-)  (mitochondrion)
   Genes: HGNC:4801 or HGNC:4803 or HGNC:83

147. RE1518 (RE1518M)
   cis,cis-myristo-5,8-dienoyl-CoA + FAD <-> trans-2-cis,cis-5,8-tetradecatrienoyl-CoA + FADH2(2-)  (mitochondrion)
   Genes: HGNC:88

148. RE1521 (RE1521M)
   trans-2-cis,cis-5,8-tetradecatrienoyl-CoA + water <-> 3(S)-hydroxy-5Z,8Z-tetradecadienoyl-CoA  (mitochondrion)
   Genes: HGNC:3151 or HGNC:3247 or HGNC:4801 or HGNC:4803

149. RE1526 (RE1526M)
   3(S)-hydroxy-5Z,8Z-tetradecadienoyl-CoA + NAD(1-) <-> 3-oxo-cis,cis-5,8-tetradecadienoyl-CoA + proton + NADH(2-)  (mitochondrion)
   Genes: HGNC:4799 or HGNC:4800 or (HGNC:4801 and HGNC:4803)

150. RE1533 (RE1533M)
   3-oxo-cis,cis-5,8-tetradecadienoyl-CoA + coenzyme A(4-) + 4 proton <-> (3Z,6Z)-dodecadienoyl-CoA + acetyl-CoA(4-)  (mitochondrion)
   Genes: HGNC:4801 or HGNC:4803 or HGNC:83

151. RE1573 (RE1573M)
   (3Z,6Z)-dodecadienoyl-CoA <-> (2-trans,6-cis)-dodeca-2,6-dienoyl-CoA  (mitochondrion)
   Genes: HGNC:14601 or HGNC:2703

152. RE1520 (RE1520M)
   water + (2-trans,6-cis)-dodeca-2,6-dienoyl-CoA <-> (3S)-3-hydroxydodec-cis-6-enoyl-CoA + 4 proton  (mitochondrion)
   Genes: HGNC:3151 or HGNC:3247 or HGNC:4801 or HGNC:4803

153. RE1527 (RE1527M)
   (3S)-3-hydroxydodec-cis-6-enoyl-CoA + NAD(1-) <-> 3-oxolaur-6-cis-enoyl-CoA + proton + NADH(2-)  (mitochondrion)
   Genes: HGNC:4799 or HGNC:4800 or (HGNC:4801 and HGNC:4803)

154. RE1534 (RE1534M)
   3-oxolaur-6-cis-enoyl-CoA + coenzyme A(4-) + 4 proton <-> acetyl-CoA(4-) + cis-dec-4-enoyl-CoA  (mitochondrion)
   Genes: HGNC:4801 or HGNC:4803 or HGNC:83

155. RE3006 (RE3006M)
   3-oxo-cis-8-tetradecenoyl-CoA + coenzyme A(4-) <-> cis-6-dodecenoyl-CoA + acetyl-CoA(4-)  (mitochondrion)
   Genes: HGNC:4801 or HGNC:4803 or HGNC:83

156. RE3624 (RE3624M)
   cis-6-dodecenoyl-CoA + 4 proton + dioxygen -> hydrogen peroxide + (2-trans,6-cis)-dodeca-2,6-dienoyl-CoA  (mitochondrion)

157. fatty acid beta oxidation trans(C12:2-->C10:1)m (FAOXTC122TC101m)
   coenzyme A(4-) + water + NAD(1-) + (2-trans,6-cis)-dodeca-2,6-dienoyl-CoA -> acetyl-CoA(4-) + 5 proton + NADH(2-) + trans4decenoylcoa  (mitochondrion)
   Genes: HGNC:3151 and HGNC:4799 and HGNC:83

158. RE3189 (RE3189M)
   3-oxo-4(R),8-dimethyl-nonanoyl-CoA + coenzyme A(4-) <-> 2(R),6-dimethyl-heptanoyl-CoA + acetyl-CoA(4-)  (mitochondrion)
   Genes: HGNC:4801 or HGNC:4803 or HGNC:83

159. RE3195 (RE3195M)
   2(S),6-dimethyl-heptanoyl-CoA <-> 2(R),6-dimethyl-heptanoyl-CoA  (mitochondrion)
   Genes: HGNC:451

160. RE3191 (RE3191M)
   3-oxo-4-methyl-pentanoyl-CoA + coenzyme A(4-) <-> acetyl-CoA(4-) + isobutyryl-CoA(4-)  (mitochondrion)
   Genes: HGNC:4801 or HGNC:4803 or HGNC:83

161. EC:1.1.1.35 (r1477)
   (S)-3-hydroxyoleyleoyl-CoA + NAD(1-) <-> 3-oxooleoyl-CoA + proton + NADH(2-)  (mitochondrion)
   Genes: (HGNC:3247 and HGNC:4799 and HGNC:5213) or (HGNC:3247 and HGNC:4800 and HGNC:5213)

162. RE3005 (RE3005M)
   (3S)-3-hydroxy-cis-8-tetradecenoyl-CoA + NAD(1-) <-> 3-oxo-cis-8-tetradecenoyl-CoA + proton + NADH(2-)  (mitochondrion)
   Genes: HGNC:3247 or HGNC:4799 or HGNC:4800 or HGNC:5213

163. RE3177 (RE3177M)
   3(S)-hydroxy-4(R),8-dimethyl-nonanoyl-CoA + NAD(1-) <-> 3-oxo-4(R),8-dimethyl-nonanoyl-CoA + proton + NADH(2-)  (mitochondrion)
   Genes: HGNC:3247 or HGNC:4799 or HGNC:4800 or HGNC:4801 or HGNC:4803 or HGNC:5213

164. RE3178 (RE3178M)
   3(S)-hydroxy-2(S),6-dimethyl-heptanoyl-CoA + NAD(1-) <-> 3-oxo-(2S)-methylisocapryloyl-CoA + proton + NADH(2-)  (mitochondrion)
   Genes: HGNC:3247 or HGNC:4799 or HGNC:4800 or HGNC:4801 or HGNC:4803 or HGNC:5213

165. RE3190 (RE3190M)
   3-oxo-(2S)-methylisocapryloyl-CoA + coenzyme A(4-) <-> 4-methyl-pentanoyl-CoA + propionyl-CoA(4-)  (mitochondrion)
   Genes: HGNC:4801 or HGNC:4803 or HGNC:83

166. RE3186 (RE3186M)
   4-methyl-pentanoyl-CoA + FAD <-> 4-methyl-trans-2-pentenoyl-CoA + FADH2(2-)  (mitochondrion)
   Genes: HGNC:88 or HGNC:89 or HGNC:91

167. RE3194 (RE3194M)
   4-methyl-trans-2-pentenoyl-CoA + water <-> 3(S)-hydroxy-4-methyl-pentanoyl-CoA  (mitochondrion)
   Genes: HGNC:3151 or HGNC:3247 or HGNC:4801 or HGNC:4803